Glutathione metabolism in Escherichia coli O104 H4 str GOS1
Subsystem of AGORA2 Escherichia coli O104 H4 str GOS1, a genome-scale metabolic model of Escherichia coli O104 H4 str GOS1, version 2.01. It holds 12 reactions and 24 genes.

- L-cysteinylglycine + H2O -> L-cysteine + Glycine in the cytosol. Alanyl Aminopeptidase (Cys-Gly) (EC 3.4.11.1, 3.4.11.2, 3.4.11.23, 3.4.13.-, 3.4.13.18), encoded by (IQ3_RS0114515 or WP_001018194.1) or IQ3_RS0100875 or IQ3_RS0101615 or IQ3_RS0103630 or IQ3_RS0119090 or IQ3_RS0125245 or (IQ3_RS0102655 or WP_000133582.1) or (IQ3_RS0125245 or IQ3_RS0114315).
- ATP + L-cysteine + L-glutamate -> ADP + gamma-L-Glutamyl-L-cysteine + H+ + phosphate in the cytosol. Gamma-Glutamylcysteine Synthetase (EC 6.3.2.2), encoded by WP_001130707.1 or IQ3_RS0111885 or WP_000611800.1.
- ATP + gamma-L-Glutamyl-L-cysteine + Glycine -> ADP + Reduced glutathione + H+ + phosphate in the cytosol. Glutathione Synthetase (EC 6.3.2.3), encoded by IQ3_RS0125465 or WP_000593273.1.
- 15(S)-HPETE(1-) + 2 Reduced glutathione <-> Oxidized glutathione + H2O + (15S)-15-Hydroxy-5,8,11-cis-13-trans-eicosatetraenoate in the cytosol. Glutathione: 15-HPETE oxidoreductase, encoded by IQ3_RS0110415 or WP_001154183.1.
- 2 Reduced glutathione + NADP+ <-> Oxidized glutathione + H+ + NADPH in the cytosol. glutathione disulfide reductase (EC 1.8.1.7), encoded by WP_000160808.1 or IQ3_RS0120720.
- 2 Reduced glutathione + Hydrogen peroxide -> Oxidized glutathione + 2 H2O in the cytosol. Glutathione Peroxidase (EC 1.11.1.9), encoded by (WP_001154183.1 or IQ3_RS0110415) or (IQ3_RS0110415 or WP_001154183.1).
- (gamma-Glutamylcysteine)n-glycine + Reduced glutathione <-> [Glu(-Cys)]n+1-Gly + Glycine in the cytosol. Glutathione:poly(4-glutamyl-cysteinyl)glycine 4-glutamylcysteinyltransferase, encoded by WP_000595090.1.
- 5-oxoprolinate + ATP + 2 H2O -> ADP + L-glutamate + H+ + phosphate in the cytosol. 5-Oxoproline Amidohydrolase (ATP-Hydrolysing) (Ir) (EC 3.5.2.9), encoded by IQ3_RS0125420 or WP_000105559.1.
- L-3-Cyanoalanine + L-glutamate + H+ <-> gamma-Glutamyl-beta-cyanoalanine + H2O in the cytosol. (5-Glutamyl)-peptide:amino-acid 5-glutamyltransferase (EC 2.3.2.2), encoded by IQ3_RS0121125.
- L-3-Cyanoalanine + L-glutamate + 2 H+ -> gamma-Glutamyl-3-aminopropiononitrile + CO2 + H2O in the cytosol. (5-Glutamyl)-peptide:amino-acid 5-glutamyltransferase (EC 2.3.2.2), encoded by IQ3_RS0121125.
- L-cysteinylglycine + L-glutamate -> Reduced glutathione + H2O in the cytosol. Gamma-glutamyltransferase (EC 2.3.2.2), encoded by IQ3_RS0121125.
- N1,N8-Bis(glutathionyl)spermidine + Hydroperoxide <-> H2O + ROH + Trypanothione disulfide in the cytosol. trypanothione:hydroperoxide oxidoreductase, encoded by WP_001068682.1.